Lactobacillus reuteri strain 480_44 (Tjmoutinho/Lactobacillus): Primary bile acid biosynthesis
Organism: Limosilactobacillus reuteri
6 reactions and 3 genes.
The model file names no subsystems; reactions are grouped by the subsystem or pathway that their identifiers have in BiGG, VMH, KEGG or MetaCyc, so a group may be only a fragment of its pathway.

1. chenodeoxycholoyltaurine amidohydrolase (rxn02796_c), EC 3.5.1.24, 3.5.1.74
   H2O + Taurochenodeoxycholate ⇌ Taurine + Chenodiol  (cytosol)
   Genes: 1598_._259_._peg_._1086 or 1598_._259_._peg_._1365

2. Taurocholate amidohydrolase (rxn02015_c), EC 3.5.1.24
   H2O + Taurocholate ⇌ Taurine + Cholate  (cytosol)
   Genes: 1598_._259_._peg_._1086 or 1598_._259_._peg_._1365

3. Glycocholate amidohydrolase (rxn04068_c), EC 3.5.1.24
   H2O + Glycocholate ⇌ Glycine + Cholate  (cytosol)
   Genes: 1598_._259_._peg_._1086 or 1598_._259_._peg_._1365

4. Glycochenodeoxycholate amidohydrolase (rxn02795_c), EC 3.5.1.24
   H2O + Glycochenodeoxycholate ⇌ Glycine + Chenodiol  (cytosol)
   Genes: 1598_._259_._peg_._1086 or 1598_._259_._peg_._1365

5. 3alpha,7alpha,12alpha,24-tetrahydroxy-5beta-cholestanoyl-CoA:NAD+ oxidoreductase (rxn03289_c), EC 1.1.1.35
   NAD + 3alpha,7alpha,12alpha,24-Tetrahydroxy-5beta-cholestanoyl-CoA ⇌ NADH + H+ + 3alpha,7alpha,12alpha-Trihydroxy-5beta-24-oxocholestanoyl-CoA  (cytosol)
   Genes: 1598_._259_._peg_._1183

6. 3alpha,7alpha,24-trihydroxy-5beta-cholestanoyl-CoA:NAD+ oxidoreductase (rxn03287_c), EC 1.1.1.35
   NAD + 3alpha,7alpha,24-Trihydroxy-5beta-cholestanoyl-CoA ⇌ NADH + H+ + 3alpha,7alpha-Dihydroxy-5beta-24-oxocholestanoyl-CoA  (cytosol)
   Genes: 1598_._259_._peg_._1183